# Cardiolipin Biosynthesis CL(16:1(9Z)/18:4(6Z,9Z,12Z,15Z)/16:1(9Z)/18:0) (SMP0284750)

Organism: Mus musculus
Category: Metabolite Pathway / Metabolic

## Summary
Cardiolipin (CL) is an important component of the inner mitochondrial membrane where it constitutes about 20% of the total lipid composition. It is essential for the optimal function of numerous enzymes that are involved in mitochondrial energy metabolism (Wikipedia). Cardiolipin biosynthesis occurs mainly in the mitochondria, but there also exists an alternative synthesis route for CDP-diacylglycerol that takes place in the endoplasmic reticulum. This second route may supplement this pathway. All membrane-localized enzymes are coloured dark green in the image. First, dihydroxyacetone phosphate (or glycerone phosphate) from glycolysis is used by the cytosolic enzyme glycerol-3-phosphate dehydrogenase [NAD(+)] to synthesize sn-glycerol 3-phosphate. Second, the mitochondrial outer membrane enzyme glycerol-3-phosphate acyltransferase esterifies an acyl-group to the sn-1 position of sn-glycerol 3-phosphate to form 1-acyl-sn-glycerol 3-phosphate (lysophosphatidic acid or LPA). Third, the enzyme 1-acyl-sn-glycerol-3-phosphate acyltransferase converts LPA into phosphatidic acid (PA or 1,2-diacyl-sn-glycerol 3-phosphate) by esterifying an acyl-group to the sn-2 position of the glycerol backbone. PA is then transferred to the inner mitochondrial membrane to continue cardiolipin synthesis. Fourth, magnesium-dependent phosphatidate cytidylyltransferase catalyzes the conversion of PA into CDP-diacylglycerol. Fifth, CDP-diacylglycerol--glycerol-3-phosphate 3-phosphatidyltransferase synthesizes phosphatidylglycerophosphate (PGP). Sixth, phosphatidylglycerophosphatase and protein-tyrosine phosphatase dephosphorylates PGP to form phosphatidylglycerol (PG). Last, cardiolipin synthase catalyzes the synthesis of cardiolipin by transferring a phosphatidyl group from a second CDP-diacylglycerol to PG. It requires a divalent metal cation cofactor.

## Proteins
Glycerol-3-phosphate dehydrogenase [NAD(+)], cytoplasmic (Gpd1, P13707); Glycerol-3-phosphate dehydrogenase [NAD(+)], cytoplasmic (Gpd1, Q5DTS5); 1-Acyl-sn-glycerol-3-phosphate acyltransferase epsilon (Agpat5, Q9D1E8); 1-acyl-sn-glycerol-3-phosphate acyltransferase epsilon (Agpat5, Q8CGN6); Phosphatidate cytidylyltransferase 2 (Cds2, Q99L43); Phosphatidate cytidylyltransferase 2 (Cds2, Q6NSU1); CDP-diacylglycerol--glycerol-3-phosphate 3-phosphatidyltransferase, mitochondrial (Pgs1, Q8BHF7); CDP-diacylglycerol--glycerol-3-phosphate 3-phosphatidyltransferase, mitochondrial (Pgs1, Q8R4R7); Phosphatidylglycerophosphatase and protein-tyrosine phosphatase 1 (Ptpmt1, Q66GT5); Phosphatidylglycerophosphatase and protein-tyrosine phosphatase 1 (Ptpmt1, Q9D622); Glycerol-3-phosphate acyltransferase; Cardiolipin synthase

## Genes in the diagram
Gpam, Crls1

## Metabolites
CDP-DG(16:1(9Z)/18:0); Coenzyme A; Cytidine monophosphate; Cytidine triphosphate; Dihydroxyacetone phosphate; Glycerol 3-phosphate; Hydrogen Ion; LysoPA(16:1(9Z)/0:0); NAD; NADH; PA(16:1(9Z)/18:4(6Z,9Z,12Z,15Z)); PG(16:0/16:0); Phosphate; Pyrophosphate; Stearidonoyl-CoA; Water

## Reactions among these elements
1. Dihydroxyacetone phosphate + NADH => Glycerol 3-phosphate + NAD; enzyme: Glycerol-3-phosphate dehydrogenase [NAD(+)], cytoplasmic (Gpd1)
2. LysoPA(16:1(9Z)/0:0) + Stearidonoyl-CoA => Coenzyme A + PA(16:1(9Z)/18:4(6Z,9Z,12Z,15Z)); enzyme: 1-Acyl-sn-glycerol-3-phosphate acyltransferase epsilon

## References
PMID 3027100, PMID 3755721, PMID 3015943, PMID 1721057, PMID 16682971, PMID 16141072